One subsystem of metaCyc (sthiele/pyasp), a genome-scale metabolic model of an organism or community that the file does not name: 5 reactions.
The model file names no subsystems; reactions are grouped by the subsystem or pathway that their identifiers have in BiGG, VMH, KEGG or MetaCyc, so a group may be only a fragment of its pathway.

1. rxn07350
   all-trans-lycopene: C40H56 + H2O: H2O ⇌ 1-hydroxylycopene: C40H58O  (CCO-CYTOSOL)

2. RXN-10644
   1-hydroxylycopene: C40H58O ⇌ 2 H+: H + 1'-hydroxy-gamma-carotene: C40H56O  (CCO-CYTOSOL)

3. RXN-10645
   1'-hydroxy-gamma-carotene: C40H56O + H2O: H2O ⇌ 2 H+: H + plectaniaxanthin: C40H56O2  (CCO-CYTOSOL)

4. RXN-10646
   plectaniaxanthin: C40H56O2 + H2O: H2O ⇌ 2 H+: H + myxol: C40H56O3  (CCO-CYTOSOL)

5. RXN-10647
   myxol: C40H56O3 + L-fucose: C6H12O5 ⇌ myxol-2' fucoside: C46H66O7 + H2O: H2O  (CCO-CYTOSOL)

Subsystem: myxol-2' fucoside biosynthesis